Achromobacter xylosoxidans G1414 (cristalzucsd/Achromobacter_xylosoxidans): Metabolite Repair
Organism: Achromobacter xylosoxidans
8 reactions and 2 genes.
The model file names no subsystems; reactions are grouped by the subsystem or pathway that their identifiers have in BiGG, VMH, KEGG or MetaCyc, so a group may be only a fragment of its pathway.

reaction | equation | compartment | EC | gene rule | PMID
NADH hydratase | H2O + NADH → (R)-NADHX | cytoplasm | - | fig|222.442.peg.3246 | -
NADHX epimerase | Adenosine 5'-(3-{5-[(2S)-5-carbamoyl-2-hydroxy-3,4-dihydropyridin-1-yl]-5-deoxy-?-D-ribofuranosyl} dihydrogen diphosphate) ⇌ (R)-NADHX | cytoplasm | - | fig|222.442.peg.4994 | -
NADPH hydratase | H2O + NADPH → (R)-NADPHX | cytoplasm | - | fig|222.442.peg.3246 | -
NADPHX epimerase | (R)-NADPHX ⇌ (S)-NADPHX | cytoplasm | - | fig|222.442.peg.4994 | -
NADPHX dehydratase | ADP + (S)-NADPHX → H+ + Phosphate + NADPH + AMP | cytoplasm | - | fig|222.442.peg.4994 | -
NADPH hydratase | H2O + NADPH → (S)-NADPHX | cytoplasm | - | fig|222.442.peg.3246 | -
NADH hydratase | H2O + NADH → Adenosine 5'-(3-{5-[(2S)-5-carbamoyl-2-hydroxy-3,4-dihydropyridin-1-yl]-5-deoxy-?-D-ribofuranosyl} dihydrogen diphosphate) | cytoplasm | - | fig|222.442.peg.3246 | -
NADHX dehydratase | ADP + Adenosine 5'-(3-{5-[(2S)-5-carbamoyl-2-hydroxy-3,4-dihydropyridin-1-yl]-5-deoxy-?-D-ribofuranosyl} dihydrogen diphosphate) → H+ + Phosphate + NADH + AMP | cytoplasm | - | fig|222.442.peg.4994 | -

Genes: fig|222.442.peg.4994, fig|222.442.peg.3246